One subsystem of AGORA2 Lactobacillus fermentum CECT 5716, a genome-scale metabolic model of Lactobacillus fermentum CECT 5716, version 2.01: 28 reactions and 20 genes.
Reactions are grouped by the subsystem they have in other AGORA2 strains.

1. 5-Formyltetrahydrofolate:L-glutamate N-formiminotransferase
   5-formyltetrahydrofolate(2-) + L-glutamate <-> H+ + N-Formyl-L-glutamate + 5,6,7,8-Tetrahydrofolate  (cytoplasm)
   Genes: fmt [WP_003683834.1] or LC40_RS07125

2. Dihydrofolate Reductase, EC 1.5.1.3
   7,8-Dihydrofolate + H+ + NADPH <-> NADP+ + 5,6,7,8-Tetrahydrofolate  (cytoplasm)
   Genes: 712938.3.1055_12.peg

3. tetrahydrofolate NAD oxidoreductase, EC 1.5.1.3
   2 NAD+ + 5,6,7,8-Tetrahydrofolate <-> Folate + H+ + 2 NADH  (cytoplasm)

4. dihydrofolate reductase, EC 1.5.1.3
   7,8-Dihydrofolate + NADP+ <-> Folate + NADPH  (cytoplasm)
   Genes: LC40_RS05185

5. TetrahydrofolateL-glutamate gamma-ligase (ADP-forming), EC 6.3.2.17
   ATP + L-glutamate + 5,6,7,8-Tetrahydrofolate -> ADP + H+ + phosphate + Tetrahydrofolyl-[Glu](2)  (cytoplasm)
   Genes: 712938.3.1642_11_19.peg or 712938.3.509_11_19.peg

6. Formate-Tetrahydrofolate Ligase, EC 6.3.2.17
   ATP + Formate + 5,6,7,8-Tetrahydrofolate -> 10-Formyltetrahydrofolate + ADP + phosphate  (cytoplasm)

7. Folylpolyglutamate Synthetase (10Fthf), EC 6.3.2.17
   10-Formyltetrahydrofolate + ATP + 4 L-glutamate -> 10-formyltetrahydrofolate-[Glu](5) + ADP + 3 H2O + H+ + phosphate  (cytoplasm)
   Genes: LC40_RS02890 and LC40_RS02890

8. Methenyltetrahydrofolate Cyclohydrolase, EC 3.5.4.9
   H2O + 5,10-Methenyltetrahydrofolate <-> 10-Formyltetrahydrofolate + H+  (cytoplasm)
   Genes: LC40_RS07185 and LC40_RS07185

9. Glutamate formiminotransferase (EC 2.1.2.5) @ Glutamate formyltransferase
   5-Formiminotetrahydrofolate + L-glutamate <-> N-Formimidoyl-L-glutamate + H+ + 5,6,7,8-Tetrahydrofolate  (cytoplasm)
   Genes: LC40_RS07125 or fmt [WP_003683834.1]

10. Glycine Cleavage System, EC 2.1.2.10
   Glycine + NAD+ + 5,6,7,8-Tetrahydrofolate -> CO2 + 5,10-Methylenetetrahydrofolate + NADH + Ammonium  (cytoplasm)
   Genes: LC40_RS00720 or purN [WP_015638504.1]

11. methylenetetrahydrofolate reductase NADPH2, EC 1.5.1.20
   5-Methyltetrahydrofolate + NADP+ <-> 2 H+ + 5,10-Methylenetetrahydrofolate + NADPH  (cytoplasm)

12. Methylenetetrahydrofolate Dehydrogenase (NADP), EC 1.5.1.5
   5,10-Methylenetetrahydrofolate + NADP+ <-> 5,10-Methenyltetrahydrofolate + NADPH  (cytoplasm)
   Genes: LC40_RS07185 and LC40_RS07185

13. aminomethyltransferase
   5-formyltetrahydrofolate(2-) + H+ <-> H2O + 5,10-Methenyltetrahydrofolate  (cytoplasm)
   Genes: purN [WP_015638504.1] or LC40_RS00720

14. rxn03005
   N2-Formyl-N1-(5-phospho-D-ribosyl)glycinamide + 2 H+ + 5,6,7,8-Tetrahydrofolate <-> N1-(5-Phospho-D-ribosyl)glycinamide + H2O + 5,10-Methenyltetrahydrofolate  (cytoplasm)
   Genes: purN [WP_015638504.1] or LC40_RS00720

15. alkaline phosphatase (Dihydroneopterin), EC 3.1.3.1
   7,8-dihydroneopterin 3-triphosphate(4-) + 3 H2O -> Dihydroneopterin + 2 H+ + 3 phosphate  (cytoplasm)

16. dihydroneopterin aldolase, EC 4.1.2.25
   Dihydroneopterin -> 2-Amino-4-hydroxy-6-hydroxymethyl-7,8-dihydropteridine + glycolaldehyde  (cytoplasm)
   Genes: 712938.3.1645_7.peg

17. dihydropteroate synthase, EC 2.5.1.15
   2-Amino-4-hydroxy-6-hydroxymethyl-7,8-dihydropteridine + 4-Aminobenzoate -> Dihydropteroate + H2O  (cytoplasm)
   Genes: folP [WP_014562558.1] or LC40_RS07560 or WP_012391352.1

18. dihydrofolate synthase, EC 6.3.2.12
   ATP + Dihydropteroate + L-glutamate -> ADP + 7,8-Dihydrofolate + H+ + phosphate  (cytoplasm)
   Genes: 712938.3.1642_11_19.peg or 712938.3.509_11_19.peg

19. 2-amino-4-hydroxy-6-hydroxymethyldihydropteridine diphosphokinase, EC 2.7.6.3
   2-Amino-4-hydroxy-6-hydroxymethyl-7,8-dihydropteridine + ATP -> 2-Amino-4-hydroxy-6-hydroxymethyl-7,8-dihydropteridine diphosphate + AMP + H+  (cytoplasm)
   Genes: 712938.3.1644.peg

20. dihydropteroate synthase, EC 2.5.1.15
   2-Amino-4-hydroxy-6-hydroxymethyl-7,8-dihydropteridine diphosphate + 4-Aminobenzoate -> Dihydropteroate + Diphosphate  (cytoplasm)
   Genes: 712938.3.1639.peg

21. Meso-diaminopimelate D-dehydrogenase, EC 1.4.1.16
   meso-2,6-Diaminoheptanedioate + H2O + NADP+ <-> H+ + L-2-Amino-6-oxopimelate + NADPH + Ammonium  (cytoplasm)
   Genes: 712938.3.1008.peg

22. Dihydroneopterin triphosphate pyrophosphatase, EC 3.6.1.-
   7,8-dihydroneopterin 3-triphosphate(4-) + H2O -> Dihydroneopterin monophosphate + H+ + Diphosphate  (cytoplasm)

23. Dihydroneopterin monophosphate dephosphorylase, EC 3.6.1.-
   Dihydroneopterin monophosphate + H2O -> Dihydroneopterin + phosphate  (cytoplasm)

24. 5-Formethyltetrahydrofolate Cyclo-Ligase, EC 6.3.3.2
   5-formyltetrahydrofolate(2-) + ATP -> ADP + 5,10-Methenyltetrahydrofolate + phosphate  (cytoplasm)
   Genes: LC40_RS07280 or FA028_RS04715 [WP_003683766.1]

25. GTP 7, 8-8, 9-Dihydrolase, EC 3.5.4.16
   GTP + H2O -> Formamidopyrimidine nucleoside triphosphate  (cytoplasm)
   Genes: LC40_RS07575

26. Formamidopyrimidine Nucleoside Triphosphate 7, 8-8, 9-Dihydrolase, EC 3.5.4.16
   Formamidopyrimidine nucleoside triphosphate + H2O -> 2,5-Diaminopyrimidine nucleoside triphosphate + Formate + H+  (cytoplasm)
   Genes: LC40_RS07575

27. GTP 7, 8-8, 9-Dihydrolase, EC 3.5.4.16
   2,5-Diaminopyrimidine nucleoside triphosphate -> 2,5-Diamino-6-(5-triphosphoryl-3,4-trihydroxy-2-oxopentyl)- amino-4-oxopyrimidine  (cytoplasm)
   Genes: LC40_RS07575

28. 2-Amino-4-Hydroxy-6- (Erythro-1, 2, 3-Trihydroxypropyl) Dihydropteridine Triphosphate 7, 8-8, 9-Dihydrolase, EC 3.5.4.16
   7,8-dihydroneopterin 3-triphosphate(4-) + H2O -> 2,5-Diamino-6-(5-triphosphoryl-3,4-trihydroxy-2-oxopentyl)- amino-4-oxopyrimidine  (cytoplasm)
   Genes: LC40_RS07575

Subsystem: Folate metabolism